One subsystem of NP_bin_53_pep (JianfengLiu1/Biohydrogen_GEMs_iMeta), a genome-scale metabolic model of an organism or community that the file does not name: 3 reactions and 1 gene.
The model file names no subsystems; reactions are grouped by the subsystem or pathway that their identifiers have in BiGG, VMH, KEGG or MetaCyc, so a group may be only a fragment of its pathway.

1. CT6PT
   CTP + D-Tagatose 6-phosphate -> CDP + H+ + D-Tagatose 1,6-biphosphate  (cytosol)
   Genes: NP_bin_53_GM001618

2. Galactose 1 phosphate uridylyltransferase, EC 2.7.7.10, 2.7.7.64
   Alpha-D-Galactose 1-phosphate + H+ + UTP <-> Diphosphate + UDPgalactose  (cytosol)

3. UT6PT
   D-Tagatose 6-phosphate + UTP -> H+ + D-Tagatose 1,6-biphosphate + UDP  (cytosol)
   Genes: NP_bin_53_GM001618

Subsystem: Galactose metabolism